28116.7 (emmamglass/PATHGENN): Exchange and demand reactions
Organism: Bacteroides ovatus
50 reactions.

Boundary reactions, extracellular, both ways: Ca2+; Cl-; L-Tyrosine; Co2+; L-Tryptophan; Thyminose; K+; D-Fructose; Mn2+; Tetrathionate; Fe2+; Pyridoxol; Citrulline; Riboflavin; L-Leucine; L-Histidine; L-Methionine; L-Phenylalanine; Folate; PAN; Adenosine; Mg; BIOT; L-Valine; Oxaloacetate; Phosphate; Citrate; Na+; Thiamin; Deoxycytidine; H+; H2O; Sulfite; methymenaquinol 7; D-mannose-6-phosphate; L-Alanine; L-Arginine; L-Asparagine; L-Aspartate; L-Cysteine; L-Glutamine; L-Glutamate; Glycine; L-Isoleucine; L-Lysine; L-Proline; L-Serine; L-Threonine; D-Glucose.
Boundary reactions, cytosol, leaves the system: Biomass.